One subsystem of The Consensus Genome-Scale Metabolic Model of Yeast (vttresearch/Comp2GPR), a genome-scale metabolic model of Saccharomyces cerevisiae S288C: 49 reactions.

reaction | equation | compartment | EC | gene rule | PMID
1D-myo-inositol 1,3,4,5,6-pentakisphosphate diffusion | myo-inositol 1,3,4,5,6-pentakisphosphate [cytoplasm] <-> myo-inositol 1,3,4,5,6-pentakisphosphate [nucleus] | several | - | - | -
2-oxoglutarate transport | 2-oxoglutarate [cytoplasm] <-> 2-oxoglutarate [nucleus] | several | - | - | -
acetate transport | acetate [cytoplasm] <-> acetate [nucleus] | several | - | - | -
acetyl-CoA transport | acetyl-CoA [cytoplasm] <-> acetyl-CoA [nucleus] | several | - | - | -
ADP transport | ADP [cytoplasm] <-> ADP [nucleus] | several | - | - | -
AMP transport | AMP [nucleus] <-> AMP [cytoplasm] | several | - | - | -
ATP diffusion | ATP [cytoplasm] <-> ATP [nucleus] | several | - | - | -
bicarbonate transport | bicarbonate [cytoplasm] <-> bicarbonate [nucleus] | several | - | - | -
CDP transport | CDP [cytoplasm] <-> CDP [nucleus] | several | - | - | -
CO2 transport | CO2 [nucleus] <-> CO2 [cytoplasm] | several | - | - | -
coenzyme A transport | CoA [cytoplasm] <-> CoA [nucleus] | several | - | - | -
dADP transport | dADP [cytoplasm] <-> dADP [nucleus] | several | - | - | -
dCDP transport | dCDP [cytoplasm] <-> dCDP [nucleus] | several | - | - | -
deamino-NAD+ diffusion | deamido-NAD(+) [cytoplasm] <-> deamido-NAD(+) [nucleus] | several | - | - | -
dGDP transport | dGDP [cytoplasm] <-> dGDP [nucleus] | several | - | - | -
dUDP diffusion | dUDP [cytoplasm] <-> dUDP [nucleus] | several | - | - | -
dUMP transport | dUMP [cytoplasm] <-> dUMP [nucleus] | several | - | - | -
GDP transport | GDP [cytoplasm] <-> GDP [nucleus] | several | - | - | -
H+ diffusion | H+ [cytoplasm] <-> H+ [nucleus] | several | - | - | -
hydrogen peroxide transport | hydrogen peroxide [cytoplasm] <-> hydrogen peroxide [nucleus] | several | - | - | -
inositol hexakisphosphate transport | myo-inositol hexakisphosphate [cytoplasm] <-> myo-inositol hexakisphosphate [nucleus] | several | - | - | -
L-glutamate transport | L-glutamate [cytoplasm] <-> L-glutamate [nucleus] | several | - | - | -
L-glutamine transport | L-glutamine [cytoplasm] <-> L-glutamine [nucleus] | several | - | - | -
nicotinamide diffusion | nicotinamide [cytoplasm] <-> nicotinamide [nucleus] | several | - | - | -
NMN transport | NMN [cytoplasm] <-> NMN [nucleus] | several | - | - | -
UMP transport | UMP [cytoplasm] <-> UMP [nucleus] | several | - | - | -
water diffusion | H2O [cytoplasm] <-> H2O [nucleus] | several | - | - | -
1-phosphatidyl-1D-myo-inositol 4,5-bisphosphate (1-16:0, 2-16:1) transport, nucleus-cytoplasm | 1-phosphatidyl-1D-myo-inositol 4,5-bisphosphate (1-16:0, 2-16:1) [nucleus] <-> 1-phosphatidyl-1D-myo-inositol 4,5-bisphosphate (1-16:0, 2-16:1) [cytoplasm] | several | - | - | -
1-phosphatidyl-1D-myo-inositol 4,5-bisphosphate (1-16:1, 2-16:1) transport, nucleus-cytoplasm | 1-phosphatidyl-1D-myo-inositol 4,5-bisphosphate (1-16:1, 2-16:1) [nucleus] <-> 1-phosphatidyl-1D-myo-inositol 4,5-bisphosphate (1-16:1, 2-16:1) [cytoplasm] | several | - | - | -
1-phosphatidyl-1D-myo-inositol 4,5-bisphosphate (1-18:0, 2-16:1) transport, nucleus-cytoplasm | 1-phosphatidyl-1D-myo-inositol 4,5-bisphosphate (1-18:0, 2-16:1) [nucleus] <-> 1-phosphatidyl-1D-myo-inositol 4,5-bisphosphate (1-18:0, 2-16:1) [cytoplasm] | several | - | - | -
1-phosphatidyl-1D-myo-inositol 4,5-bisphosphate (1-18:1, 2-16:1) transport, nucleus-cytoplasm | 1-phosphatidyl-1D-myo-inositol 4,5-bisphosphate (1-18:1, 2-16:1) [nucleus] <-> 1-phosphatidyl-1D-myo-inositol 4,5-bisphosphate (1-18:1, 2-16:1) [cytoplasm] | several | - | - | -
1-phosphatidyl-1D-myo-inositol 4,5-bisphosphate (1-16:0, 2-18:1) transport, nucleus-cytoplasm | 1-phosphatidyl-1D-myo-inositol 4,5-bisphosphate (1-16:0, 2-18:1) [nucleus] <-> 1-phosphatidyl-1D-myo-inositol 4,5-bisphosphate (1-16:0, 2-18:1) [cytoplasm] | several | - | - | -
1-phosphatidyl-1D-myo-inositol 4,5-bisphosphate (1-16:1, 2-18:1) transport, nucleus-cytoplasm | 1-phosphatidyl-1D-myo-inositol 4,5-bisphosphate (1-16:1, 2-18:1) [nucleus] <-> 1-phosphatidyl-1D-myo-inositol 4,5-bisphosphate (1-16:1, 2-18:1) [cytoplasm] | several | - | - | -
1-phosphatidyl-1D-myo-inositol 4,5-bisphosphate (1-18:0, 2-18:1) transport, nucleus-cytoplasm | 1-phosphatidyl-1D-myo-inositol 4,5-bisphosphate (1-18:0, 2-18:1) [nucleus] <-> 1-phosphatidyl-1D-myo-inositol 4,5-bisphosphate (1-18:0, 2-18:1) [cytoplasm] | several | - | - | -
1-phosphatidyl-1D-myo-inositol 4,5-bisphosphate (1-18:1, 2-18:1) transport, nucleus-cytoplasm | 1-phosphatidyl-1D-myo-inositol 4,5-bisphosphate (1-18:1, 2-18:1) [nucleus] <-> 1-phosphatidyl-1D-myo-inositol 4,5-bisphosphate (1-18:1, 2-18:1) [cytoplasm] | several | - | - | -
diglyceride (1-16:0, 2-16:1) transport, nucleus-cytoplasm | diglyceride (1-16:0, 2-16:1) [nucleus] <-> diglyceride (1-16:0, 2-16:1) [cytoplasm] | several | - | - | -
diglyceride (1-16:1, 2-16:1) transport, nucleus-cytoplasm | diglyceride (1-16:1, 2-16:1) [nucleus] <-> diglyceride (1-16:1, 2-16:1) [cytoplasm] | several | - | - | -
diglyceride (1-18:0, 2-16:1) transport, nucleus-cytoplasm | diglyceride (1-18:0, 2-16:1) [nucleus] <-> diglyceride (1-18:0, 2-16:1) [cytoplasm] | several | - | - | -
diglyceride (1-18:1, 2-16:1) transport, nucleus-cytoplasm | diglyceride (1-18:1, 2-16:1) [nucleus] <-> diglyceride (1-18:1, 2-16:1) [cytoplasm] | several | - | - | -
diglyceride (1-16:0, 2-18:1) transport, nucleus-cytoplasm | diglyceride (1-16:0, 2-18:1) [nucleus] <-> diglyceride (1-16:0, 2-18:1) [cytoplasm] | several | - | - | -
diglyceride (1-16:1, 2-18:1) transport, nucleus-cytoplasm | diglyceride (1-16:1, 2-18:1) [nucleus] <-> diglyceride (1-16:1, 2-18:1) [cytoplasm] | several | - | - | -
diglyceride (1-18:0, 2-18:1) transport, nucleus-cytoplasm | diglyceride (1-18:0, 2-18:1) [nucleus] <-> diglyceride (1-18:0, 2-18:1) [cytoplasm] | several | - | - | -
diglyceride (1-18:1, 2-18:1) transport, nucleus-cytoplasm | diglyceride (1-18:1, 2-18:1) [nucleus] <-> diglyceride (1-18:1, 2-18:1) [cytoplasm] | several | - | - | -
ADP-ribose transport | ADP-ribose [cytoplasm] <-> ADP-ribose [nucleus] | several | - | - | -
UDP transport | UDP [cytoplasm] <-> UDP [nucleus] | several | - | - | -
TRX1 disulphide transport | TRX1 disulphide [cytoplasm] <-> TRX1 disulphide [nucleus] | several | - | - | -
(R)-acetoin transport | (R)-acetoin [cytoplasm] + H+ [cytoplasm] <-> H+ [nucleus] + (R)-acetoin [nucleus] | several | - | - | -
S-adenosyl-L-methionine transport | S-adenosyl-L-methionine [cytoplasm] <-> S-adenosyl-L-methionine [nucleus] | several | - | - | -
polyphosphate transport, c-n | H+ [cytoplasm] + polyphosphate [cytoplasm] <-> H+ [nucleus] + polyphosphate [nucleus] | several | - | - | -

Subsystem: Transport [c, n]